One subsystem of model_synecho (BioSystemsUM/biomeneco), a genome-scale metabolic model of an organism or community that the file does not name: 6 reactions and 6 genes.

1. L-Cysteate => Taurine + CO2, EC 4.1.1.15, 4.1.1.29
   L-Cysteate + H+ => Taurine + CO2  (cytoplasmic)
   Genes: WP_010871692.1

2. Acetyl-CoA + Orthophosphate <=> CoA + Acetyl phosphate, EC 2.3.1.8
   Orthophosphate + Acetyl-CoA <=> CoA + H+ + Acetyl phosphate  (cytoplasmic)
   Genes: WP_010872337.1

3. ATP + Acetate <=> ADP + Acetyl phosphate, EC 2.7.2.15, 2.7.2.1
   Acetate + ATP <=> ADP + Acetyl phosphate  (cytoplasmic)
   Genes: WP_010871817.1

4. L-Alanine + NAD+ + H2O <=> Pyruvate + Ammonia + NADH + H+, EC 1.4.1.1
   L-Alanine + NAD+ + H2O <=> Ammonia + NADH + Pyruvate + H+  (cytoplasmic)
   Genes: WP_010871420.1

5. 3-Sulfino-L-alanine => Hypotaurine + CO2, EC 4.1.1.15, 4.1.1.29
   3-Sulfino-L-alanine + H+ => Hypotaurine + CO2  (cytoplasmic)
   Genes: WP_010871692.1

6. L-Glutamate + NAD+ + H2O <=> 2-Oxoglutarate + Ammonia + NADH + H+, EC 1.4.1.2, 1.4.1.3, 1.4.1.14
   NAD+ + L-Glutamate + H2O <=> Ammonia + NADH + 2-Oxoglutarate + H+  (cytoplasmic)
   Genes: WP_010871407.1 or WP_010873980.1

Genes: WP_010871692.1, WP_010872337.1, WP_010871420.1, WP_010871817.1, WP_010871407.1, WP_010873980.1

Subsystem: Taurine and hypotaurine metabolism